One subsystem of 47678.0 (lanl/friendlyNets), a genome-scale metabolic model of Bacteroides caccae: 19 reactions and 33 genes.
The model file names no subsystems; reactions are grouped by the subsystem or pathway that their identifiers have in BiGG, VMH, KEGG or MetaCyc, so a group may be only a fragment of its pathway.

- H2O + 2 ATP + CO2 + NH3 => 2 ADP + Phosphate + 3 H+ + Carbamoylphosphate in the cytosol. Carbon-dioxide:ammonia ligase (ADP-forming,carbamate-phosphorylating) (EC 6.3.4.16, 6.3.4.16-), encoded by QQT76816.1.
- 2 H2O + NADP + 1-Pyrroline-5-carboxylate <=> NADPH + L-Glutamate + H+ in the cytosol. (S)-1-pyrroline-5-carboxylate:NADP+ oxidoreductase (EC 1.5.1.12), encoded by QQT78408.1.
- 2-Oxoglutarate + L-Alanine <=> Pyruvate + L-Glutamate in the cytosol. L-Alanine:2-oxoglutarate aminotransferase (EC 2.6.1.2), encoded by QQT79511.1.
- H2O + NAD + L-Glutamate <=> NADH + NH3 + 2-Oxoglutarate + H+ in the cytosol. L-Glutamate:NAD+ oxidoreductase (deaminating) (EC 1.4.1.2, 1.4.1.3, 1.4.1.4), encoded by QQT79160.1 or QQT79152.1.
- H2O + NADP + L-Glutamate <=> NADPH + NH3 + 2-Oxoglutarate + H+ in the cytosol. L-Glutamate:NADP+ oxidoreductase (deaminating) (EC 1.4.1.3, 1.4.1.4), encoded by QQT77938.1 or QQT78048.1 or QQT76822.1 or QQT79757.1 or QQT79933.1 or QQT79160.1 or QQT79756.1.
- 2-Oxoglutarate + L-Aspartate <=> L-Glutamate + Oxaloacetate in the cytosol. L-Aspartate:2-oxoglutarate aminotransferase (EC 2.6.1.1), encoded by QQT78197.1 or QQT77843.1 or QQT77843.1 or QQT76845.1 or QQT78821.1.
- ATP + NH3 + L-Glutamate => ADP + Phosphate + L-Glutamine + H+ in the cytosol. L-Glutamate:ammonia ligase (ADP-forming) (EC 6.3.1.2), encoded by QQT79749.1 or QQT77540.1 or QQT76574.1.
- L-Glutamine + H2O + ATP + L-Aspartate => L-Asparagine + PPi + AMP + L-Glutamate + 2 H+ in the cytosol. L-aspartate:L-glutamine amido-ligase (AMP-forming) (EC 6.3.5.4), encoded by QQT79755.1.
- L-Glutamate + H+ => GABA + CO2 in the cytosol. L-glutamate 1-carboxy-lyase (4-aminobutanoate-forming) (EC 4.1.1.15), encoded by QQT78734.1.
- NADP + 2 L-Glutamate <=> NADPH + 2-Oxoglutarate + L-Glutamine + H+ in the cytosol. L-Glutamate:NADP+ oxidoreductase (transaminating) (EC 1.4.1.13), encoded by QQT79756.1 and (QQT77938.1 or QQT78048.1 or QQT76822.1 or QQT79757.1 or QQT79933.1).
- H2O + L-Glutamine => NH3 + L-Glutamate in the cytosol. L-Glutamine amidohydrolase (EC 3.5.1.2, 3.5.1.38, 6.3.5.4), encoded by QQT78733.1 or QQT77898.1 or QQT79760.1 or QQT79759.1 or QQT77189.1.
- L-Glutamine + 6-O-phosphonato-beta-D-fructofuranose => L-Glutamate + D-Glucosamine phosphate in the cytosol. L-glutamine:D-fructose-6-phosphate isomerase (deaminating) (EC 2.6.1.16), no gene assigned.
- H2O + L-Asparagine => NH3 + L-Aspartate in the cytosol. L-Asparagine amidohydrolase (EC 3.5.1.1, 3.5.1.38), encoded by QQT78635.1 or QQT79735.1.
- O2 + H2O + L-Aspartate => NH3 + H2O2 + Oxaloacetate in the cytosol. L-Aspartic acid:oxygen oxidoreductase (deaminating) (EC 1.4.3.16, 1.4.3.2), encoded by QQT78344.1.
- ATP + NH3 + L-Aspartate => PPi + AMP + 2 H+ + L-Asparagine in the cytosol. L-Aspartate:ammonia ligase (AMP-forming) (EC 6.3.1.1, 6.3.5.4), encoded by QQT78988.1.
- L-Aspartate + H+ => CO2 + L-Alanine in the cytosol. L-aspartate 4-carboxy-lyase (L-alanine-forming) (EC 4.1.1.12), encoded by QQT76680.1.
- Citrulline + ATP + L-Aspartate => PPi + AMP + 2 H+ + L-Argininosuccinate in the cytosol. L-Citrulline:L-aspartate ligase (AMP-forming) (EC 6.3.4.5), encoded by QQT77960.1.
- L-Argininosuccinate <=> L-Arginine + Fumarate in the cytosol. 2-(Nomega-L-arginino)succinate arginine-lyase (fumarate-forming) (EC 4.3.2.1), encoded by QQT77990.1.
- L-Aspartate <=> NH3 + Fumarate in the cytosol. L-Aspartate ammonia-lyase (EC 3.5.1.38, 4.3.1.1), encoded by QQT78637.1.

Subsystem: Alanine, aspartate and glutamate metabolism